8-amino-7-oxononanoate biosynthesis IV in an organism or community that the file does not name
Subsystem of Cecum.out.p_ctg.gfa.seq.fa.len.linear.fa.bin.510 (ParkinsonLab/ChickenGIT_modeling), a genome-scale metabolic model of an organism or community that the file does not name. It holds 27 reactions and 4 genes.

reaction | equation | compartment | EC | gene rule | PMID
rxn05324_c0: Dodecanoyl-[acyl-carrier protein]:malonyl-CoA C-acyltransferase(decarboxylating, oxoacyl- and enoyl-reducing) | H+ + NADH + (2E)-Dodecenoyl-[acp] -> NAD + Dodecanoyl-ACP | cytosol | 2.3.1.85, 2.3.1.86 | sequence_1_1071145_1069628 or sequence_1_130698_130036 or sequence_2_487310_488074 or sequence_2_57270_58643 | -
rxn05329_c0: (3R)-3-Hydroxybutanoyl-[acyl-carrier-protein] hydro-lyase | (R)-3-Hydroxybutanoyl-[acyl-carrier protein] -> H2O + But-2-enoyl-[acyl-carrier protein] | cytosol | 4.2.1.59, 4.2.1.58, 4.2.1.60, 4.2.1.61 | - | -
rxn05322_c0: Butyryl-[acyl-carrier protein]:malonyl-CoA C-acyltransferase(decarboxylating, oxoacyl- and enoyl-reducing) | H+ + NADH + But-2-enoyl-[acyl-carrier protein] -> NAD + Butyryl-ACP | cytosol | 2.3.1.85, 2.3.1.86 | sequence_1_1071145_1069628 or sequence_1_130698_130036 or sequence_2_487310_488074 or sequence_2_57270_58643 | -
rxn07981_c0: 3-hydroxyacyl-[acyl-carrier-protein] dehydratase (n-C4:0) | (R)-3-Hydroxyacyl-[acyl-carrier protein] <-> H2O + But-2-enoyl-[acyl-carrier protein] | cytosol | 4.2.1.59, 4.2.1.58, 4.2.1.60, 4.2.1.61 | - | -
rxn05330_c0: (3R)-3-Hydroxybutanoyl-[acyl-carrier-protein] hydro-lyase | D-3-Hydroxyhexanoyl-[acp] <-> H2O + (2E)-Hexenoyl-[acp] | cytosol | 2.3.1.85, 2.3.1.86 | sequence_1_1071145_1069628 or sequence_1_130698_130036 or sequence_2_57270_58643 | -
rxn05326_c0: Hexanoyl-[acyl-carrier protein]:malonyl-CoA C-acyltransferase(decarboxylating, oxoacyl- and enoyl-reducing) | H+ + NADH + (2E)-Hexenoyl-[acp] -> NAD + Hexanoyl-ACP | cytosol | 2.3.1.85, 2.3.1.86 | sequence_1_1071145_1069628 or sequence_1_130698_130036 or sequence_2_487310_488074 or sequence_2_57270_58643 | -
rxn05332_c0: (3R)-3-Hydroxypalmitoyl-[acyl-carrier-protein] hydro-lyase | R-3-hydroxypalmitoyl-acyl-carrierprotein- <-> H2O + (2E)-Hexadecenoyl-[acp] | cytosol | 2.3.1.85, 2.3.1.86 | sequence_1_1071145_1069628 or sequence_1_130698_130036 or sequence_2_57270_58643 | -
rxn05328_c0: Hexadecanoyl-[acyl-carrier protein]:malonyl-CoA C-acyltransferase(decarboxylating, oxoacyl- and enoyl-reducing) | H+ + NADH + (2E)-Hexadecenoyl-[acp] -> NAD + hexadecanoyl-acp | cytosol | 2.3.1.85, 2.3.1.86 | sequence_1_1071145_1069628 or sequence_1_130698_130036 or sequence_2_487310_488074 or sequence_2_57270_58643 | -
rxn08392_c0: trans hexadecenoyl-[acp] reductase | H+ + NADH + (2E)-Hexadecenoyl-[acp] -> NAD + Palmitoyl-ACP | cytosol | 1.3.1.9 | sequence_2_487310_488074 | -
rxn05333_c0: (3R)-3-Hydroxybutanoyl-[acyl-carrier-protein] hydro-lyase | (R)-3-Hydroxydecanoyl-[acyl-carrier protein] <-> H2O + (2E)-Decenoyl-[acp] | cytosol | 2.3.1.85, 2.3.1.86 | sequence_1_1071145_1069628 or sequence_1_130698_130036 or sequence_2_57270_58643 | -
rxn05327_c0: Decanoyl-[acyl-carrier protein]:malonyl-CoA C-acyltransferase(decarboxylating, oxoacyl- and enoyl-reducing) | H+ + NADH + (2E)-Decenoyl-[acp] -> NAD + Decanoyl-ACP | cytosol | 2.3.1.85, 2.3.1.86 | sequence_1_1071145_1069628 or sequence_1_130698_130036 or sequence_2_487310_488074 or sequence_2_57270_58643 | -
rxn05334_c0: (3R)-3-Hydroxybutanoyl-[acyl-carrier-protein] hydro-lyase | (R)-3-Hydroxyoctanoyl-[acyl-carrier protein] -> H2O + (2E)-Octenoyl-[acp] | cytosol | 2.3.1.85, 2.3.1.86 | sequence_1_1071145_1069628 or sequence_1_130698_130036 or sequence_2_57270_58643 | -
rxn05325_c0: Octanoyl-[acyl-carrier protein]:malonyl-CoA C-acyltransferase(decarboxylating, oxoacyl- and enoyl-reducing) | H+ + NADH + (2E)-Octenoyl-[acp] -> NAD + Octanoyl-ACP | cytosol | 2.3.1.85, 2.3.1.86 | sequence_1_1071145_1069628 or sequence_1_130698_130036 or sequence_2_487310_488074 or sequence_2_57270_58643 | -
rxn05335_c0: (3R)-3-Hydroxypalmitoyl-[acyl-carrier-protein] hydro-lyase | HMA <-> H2O + (2E)-Tetradecenoyl-[acp] | cytosol | 2.3.1.85, 2.3.1.86 | sequence_1_1071145_1069628 or sequence_1_130698_130036 or sequence_2_57270_58643 | -
rxn05323_c0: Tetradecanoyl-[acyl-carrier protein]:malonyl-CoA C-acyltransferase(decarboxylating, oxoacyl- and enoyl-reducing) | H+ + NADH + (2E)-Tetradecenoyl-[acp] -> NAD + Myristoyl-ACP | cytosol | 2.3.1.85, 2.3.1.86 | sequence_1_1071145_1069628 or sequence_1_130698_130036 or sequence_2_487310_488074 or sequence_2_57270_58643 | -
rxn05994_c0: acyl-[acyl-carrier-protein]:NAD+ oxidoreductase | H+ + NADH + trans-2,3-Dehydroacyl-[acyl-carrier protein] -> NAD + Acyl-[acyl-carrier protein] | cytosol | 1.3.1.9 | sequence_2_487310_488074 | -
rxn06698_c0: (3R)-3-Hydroxypalmitoyl-[acyl-carrier protein] hydro-lyase | R-3-hydroxypalmitoyl-acyl-carrierprotein- <-> H2O + 2-Hexadecenoyl-[acyl-carrier protein] | cytosol | 4.2.1.59, 4.2.1.58, 4.2.1.60, 4.2.1.61 | - | -
rxn07579_c0: rxn07579 | H+ + NADH + (2E)-Octadecenoyl-[acp] -> NAD + Stearoyl-[acyl-carrier protein] | cytosol | 1.3.1.9 | sequence_2_487310_488074 | -
rxn07976_c0: 3-hydroxyacyl-[acyl-carrier-protein] dehydratase (n-C12:1) | (R)-3-hydroxy-cis-dodec-5-enoyl-[acyl-carrier protein] -> H2O + trans-3-cis-5-dodecenoyl-[acyl-carrier protein] | cytosol | 4.2.1.59, 4.2.1.58, 4.2.1.60, 4.2.1.61 | - | -
rxn08386_c0: enoyl-[acyl-carrier-protein] reductase (NADH) (n-C12:1) | H+ + NADH + trans-3-cis-5-dodecenoyl-[acyl-carrier protein] <-> NAD + cis-dodec-5-enoyl-[acyl-carrier protein] | cytosol | 1.3.1.9 | sequence_2_487310_488074 | -
rxn07977_c0: 3-hydroxyacyl-[acyl-carrier-protein] dehydratase (n-C14:1) | (R)-3-hydroxy-cis-myristol-7-eoyl-[acyl-carrier protein] -> H2O + trans-3-cis-7-myristoleoyl-[acyl-carrier protein] | cytosol | 4.2.1.59, 4.2.1.58, 4.2.1.60, 4.2.1.61 | - | -
rxn08390_c0: enoyl-[acyl-carrier-protein] reductase (NADH) (n-C14:1) | H+ + NADH + trans-3-cis-7-myristoleoyl-[acyl-carrier protein] <-> NAD + Tetradecenoyl-ACP | cytosol | 1.3.1.9 | sequence_2_487310_488074 | -
rxn07978_c0: 3-hydroxyacyl-[acyl-carrier-protein] dehydratase (n-C16:1) | (R)-3-hydroxy-cis-palm-9-eoyl-[acyl-carrier protein] -> H2O + trans-3-cis-9-palmitoleoyl-[acyl-carrier protein] | cytosol | 4.2.1.59, 4.2.1.58, 4.2.1.60, 4.2.1.61 | - | -
rxn08394_c0: enoyl-[acyl-carrier-protein] reductase (NADH) (n-C16:1) | H+ + NADH + trans-3-cis-9-palmitoleoyl-[acyl-carrier protein] <-> NAD + Hexadecenoyl-ACP | cytosol | 1.3.1.9 | sequence_2_487310_488074 | -
rxn07979_c0: 3-hydroxyacyl-[acyl-carrier-protein] dehydratase (n-C18:0) | R-3-Hydroxyoctadecanoyl-acyl-carrierprotein- -> H2O + trans-octadec-2-enoyl-[acyl-carrier protein] | cytosol | 4.2.1.59, 4.2.1.58, 4.2.1.60, 4.2.1.61 | - | -
rxn07980_c0: 3-hydroxyacyl-[acyl-carrier-protein] dehydratase (n-C18:1) | (R)-3-hydroxy-cis-vacc-11-enoyl-[acyl-carrier protein] -> H2O + trans-3-cis-11-vacceoyl-[acyl-carrier protein] | cytosol | 4.2.1.59, 4.2.1.58, 4.2.1.60, 4.2.1.61 | - | -
rxn08398_c0: enoyl-[acyl-carrier-protein] reductase (NADH) (n-C18:1) | H+ + NADH + trans-3-cis-11-vacceoyl-[acyl-carrier protein] <-> NAD + Octadecenoyl-ACP | cytosol | 1.3.1.9 | sequence_2_487310_488074 | -

Genes: sequence_1_1071145_1069628, sequence_1_130698_130036, sequence_2_487310_488074, sequence_2_57270_58643